Organism: Homo sapiens
Category: Metabolic

Summary
A triglyceride (TG, triacylglycerol, TAG, or triacylglyceride) is an ester derived from glycerol and three fatty acids. Triglycerides are the main constituents of body fat in humans and other animals, as well as vegetable fat. They are also present in the blood to enable the bidirectional transference of adipose fat and blood glucose from the liver, and are a major component of human skin oils. (Wikipedia) De novo biosynthesis of triglycerides is also known as the phosphatidic acid pathway, and it is mainly associated with the liver and adipose tissue. All membrane-localized enzymes are coloured dark green in the image. First, dihydroxyacetone phosphate (or glycerone phosphate) from glycolysis is used by the cytosolic enzyme glycerol-3-phosphate dehydrogenase [NAD(+)] to synthesize sn-glycerol 3-phosphate. Second, the mitochondrial outer membrane enzyme glycerol-3-phosphate acyltransferase esterifies an acyl-group to the sn-1 position of sn-glycerol 3-phosphate to form 1-acyl-sn-glycerol 3-phosphate (lysophosphatidic acid or LPA). The next three steps are localized to the endoplasmic reticulum membrane. The enzyme 1-acyl-sn-glycerol-3-phosphate acyltransferase converts LPA into phosphatidic acid (1,2-diacyl-sn-glycerol 3-phosphate) by esterifying an acyl-group to the sn-2 position of the glycerol backbone. Next, magnesium-dependent phosphatidate phosphatase catalyzes the conversion of phosphatidic acid into diacylglycerol. Last, the enzyme diacylglycerol O-acyltransferase synthesizes triacylglycerol from diacylglycerol and a fatty acyl-CoA.

Proteins
Glycerol-3-phosphate acyltransferase 1, mitochondrial (GPAM, Q9HCL2); Glycerol-3-phosphate dehydrogenase [NAD(+)], cytoplasmic (GPD1, P21695); 1-acyl-sn-glycerol-3-phosphate acyltransferase alpha (AGPAT1, Q99943); Diacylglycerol O-acyltransferase 1 (DGAT1, O75907); Phosphatidate phosphatase LPIN1 (LPIN1, Q14693)

Metabolites
Anteisopentacosanoyl-CoA; Coenzyme A; DG(a-25:0/10:0/0:0); Decanoyl-CoA; Dihydroxyacetone phosphate; Glycerol 3-phosphate; Hydrogen Ion; Isohexadecanoyl-CoA; LPA(a-25:0/0:0); NAD; NADH; PA(a-25:0/10:0); Phosphate; TG(a-25:0/10:0/i-16:0); Water

Reactions
1. NADH + Dihydroxyacetone phosphate + Hydrogen Ion => NAD + Glycerol 3-phosphate; catalyst: Glycerol-3-phosphate dehydrogenase [NAD(+)], cytoplasmic (GPD1)
2. Anteisopentacosanoyl-CoA + Glycerol 3-phosphate => Coenzyme A + LPA(a-25:0/0:0); catalyst: Glycerol-3-phosphate acyltransferase 1, mitochondrial (GPAM)
3. LPA(a-25:0/0:0) + Decanoyl-CoA => Coenzyme A + PA(a-25:0/10:0); catalyst: 1-acyl-sn-glycerol-3-phosphate acyltransferase alpha (AGPAT1)
4. Water + PA(a-25:0/10:0) => DG(a-25:0/10:0/0:0) + Phosphate; catalyst: Phosphatidate phosphatase LPIN1 (LPIN1)
5. Isohexadecanoyl-CoA + DG(a-25:0/10:0/0:0) => Coenzyme A + TG(a-25:0/10:0/i-16:0); catalyst: Diacylglycerol O-acyltransferase 1 (DGAT1)

Linked pathways
Glycolysis via Dihydroxyacetone phosphate

References
PMID 18238778, PMID 21873652, PMID 16214399, PMID 8944226, PMID 24549054, PMID 7772607, PMID 14702039, PMID 17974005

Pathway: De Novo Triacylglycerol Biosynthesis TG(a-25:0/10:0/i-16:0) (SMP0038756, PW039660)